One subsystem of AGORA2 Pseudomonas aeruginosa SJTD 1, a genome-scale metabolic model of Pseudomonas aeruginosa SJTD 1, version 2.01: 14 reactions and 29 genes.
Reactions are grouped by the subsystem they have in other AGORA2 strains.

- H+ + trans-Hex-2-enoyl-CoA + NADH ⇌ Hexanoyl-CoA (n-C6:0CoA) + NAD+ in the cytoplasm. acyl-CoA dehydrogenase (hexanoyl-CoA) (EC 1.3.8.1), encoded by A214_RS19920 or A214_RS22515 or A214_RS15855 or A214_RS18345 or A214_RS21305. MetaNetX MNXR413.
- (R)-3-hydroxybutyrate + NAD+ ⇌ Acetoacetate + H+ + NADH in the cytoplasm. (R)-3-Hydroxybutanoate:NAD+ oxidoreductase (EC 1.1.1.30), encoded by A214_RS18285 or WP_003113501.1. MetaNetX MNXR943.
- R R 2 3 Butanediol + NAD+ ⇌ (R)-Acetoin + H+ + NADH in the cytoplasm. R R butanediol dehydrogenase (EC 1.1.1.4), encoded by A214_RS00810. MetaNetX MNXR79587.
- (R)-Acetoin + CoA + NAD+ ⇌ Acetaldehyde + Acetyl-CoA + H+ + NADH in the cytoplasm. acetoin dehydrogenase complex (EC 2.3.1.190), encoded by A214_RS00795 and unknown gene and A214_RS00800 and A214_RS00805. MetaNetX MNXR9077.
- Acetyl-CoA + Butyrate → Acetate + Butanoyl-CoA in the cytoplasm. Acetyl-CoA:butyrate-CoA transferase (EC 2.8.3.8), no gene assigned.
- crotonoyl-CoA(4-) + H+ + NADH ⇌ Butanoyl-CoA + NAD+ in the cytoplasm. acyl-CoA dehydrogenase (butanoyl-CoA) (EC 1.3.8.1), encoded by A214_RS19920 or A214_RS22515 or A214_RS15855 or A214_RS21305 or A214_RS18345 or A214_RS16345 or A214_RS21065 or WP_003114543.1 or A214_RS10745 or A214_RS07820. MetaNetX MNXR410.
- Butanoyl-CoA + FAD → crotonoyl-CoA(4-) + FADH2 in the cytoplasm. acyl-CoA dehydrogenase (butanoyl-CoA), no gene assigned.
- FAD + glutaryl-CoA(5-) + H+ → crotonoyl-CoA(4-) + CO2 + FADH2 in the cytoplasm. glutaryl-CoA dehydrogenase (EC 1.3.8.6), encoded by WP_003084682.1 or A214_RS02530. MetaNetX MNXR83034.
- Hydroxymethylglutaryl-CoA → Acetoacetate + Acetyl-CoA in the cytoplasm. Hydroxymethylglutaryl-CoA lyase (EC 4.1.3.4), encoded by WP_017148978.1 or A214_RS18325. MetaNetX MNXR2984.
- Acetoacetyl-CoA + H+ + NADPH → (S)-3-hydroxybutanoyl-CoA(4-) + NADP+ in the cytoplasm. acetoacetyl-CoA reductase reversible, encoded by WP_003117176.1 or A214_RS05715 or A214_RS16330 or A214_RS05715 or WP_003117176.1 or A214_RS16330.
- (S)-3-hydroxybutanoyl-CoA(4-) ⇌ (R)-3-hydroxybutanoyl-CoA(4-) in the cytoplasm. (S)-3-Hydroxybutanoyl-coa[c] 3-epimerase (EC 5.1.2.3), encoded by A214_RS23580 or A214_RS06745 or A214_RS16890 or A214_RS06745 or A214_RS16890 or A214_RS23580. MetaNetX MNXR6494.
- (S,S)-2,3-Butanediol + NAD+ ⇌ (S)-Acetoin + H+ + NADH in the cytoplasm. (S,S)-Butane-2,3-diol:NAD+ oxidoreductase (EC 1.1.1.76), encoded by A214_RS00810. MetaNetX MNXR7182.
- H2O + NAD+ + Succinic semialdehyde ⇌ 2 H+ + NADH + Succinate in the cytoplasm. succinate-semialdehyde dehydrogenase (NAD), reversible (EC 1.2.1.16, 1.2.1.24), encoded by A214_RS06975 or WP_017148765.1 or WP_017148377.1. MetaNetX MNXR4909.
- H2O + NADP+ + Succinic semialdehyde ⇌ 2 H+ + NADPH + Succinate in the cytoplasm. succinate-semialdehyde dehydrogenase (NADP), reversible (EC 1.2.1.16), encoded by A214_RS06975. MetaNetX MNXR4910.

Subsystem: Butanoate metabolism